calcium in Faecalibacterium prausnitzii
Subsystem of Faecalibacterium prausnitzii A2-165 (pvilaca/metabolicmodels), a genome-scale metabolic model of Faecalibacterium prausnitzii. It holds 2 reactions.

1. calcium / sodium antiporter (1:1) (CAt6pp)
   Sodium [extraorganism] + Calcium [cytosol] <=> Sodium [cytosol] + Calcium [extraorganism]

Boundary reactions, boundary, both ways: Calcium.